Transport, Inner Membrane in an organism or community that the file does not name
Subsystem of B_bin.33 (SizheQiu/OralMicroIX), a genome-scale metabolic model of an organism or community that the file does not name. It holds 39 reactions and 7 genes.
The model file names no subsystems; reactions are grouped by the subsystem or pathway that their identifiers have in BiGG, VMH, KEGG or MetaCyc, so a group may be only a fragment of its pathway.

reaction | equation | compartment | EC | gene rule | PMID
1,2 diacylglycerol transport via flipping (periplasm to cytoplasm, n-C12:0) | 1,2-Diacyl-sn-glycerol (didodecanoyl, n-C12:0) [periplasm] => 1,2-Diacyl-sn-glycerol (didodecanoyl, n-C12:0) [cytosol] | several | - | - | -
1,2 diacylglycerol transport via flipping (periplasm to cytoplasm, n-C14:0) | 1,2-Diacyl-sn-glycerol (ditetradecanoyl, n-C14:0) [periplasm] => 1,2-Diacyl-sn-glycerol (ditetradecanoyl, n-C14:0) [cytosol] | several | - | - | -
1,2 diacylglycerol transport via flipping (periplasm to cytoplasm, n-C16:0) | 1,2-Diacyl-sn-glycerol (dihexadecanoyl, n-C16:0) [periplasm] => 1,2-Diacyl-sn-glycerol (dihexadecanoyl, n-C16:0) [cytosol] | several | - | - | -
1,2 diacylglycerol transport via flipping (periplasm to cytoplasm, n-C16:1) | 1,2-Diacyl-sn-glycerol (dihexadec-9-enoyl, n-C16:1) [periplasm] => 1,2-Diacyl-sn-glycerol (dihexadec-9-enoyl, n-C16:1) [cytosol] | several | - | - | -
1,2 diacylglycerol transport via flipping (periplasm to cytoplasm, n-C18:0) | 1,2-Diacyl-sn-glycerol (dioctadecanoyl, n-C18:0) [periplasm] => 1,2-Diacyl-sn-glycerol (dioctadecanoyl, n-C18:0) [cytosol] | several | - | - | -
1,2 diacylglycerol transport via flipping (periplasm to cytoplasm, n-C18:1) | 1,2-Diacyl-sn-glycerol (dioctadec-11-enoyl, n-C18:1) [periplasm] => 1,2-Diacyl-sn-glycerol (dioctadec-11-enoyl, n-C18:1) [cytosol] | several | - | - | -
2-Acyl-sn-glycero-3-phosphoethanolamine (n-C18:1) transporter via facilitated diffusion (periplasm) | 2-Acyl-sn-glycero-3-phosphoethanolamine (n-C18:1) [periplasm] => 2-Acyl-sn-glycero-3-phosphoethanolamine (n-C18:1) [cytosol] | several | - | - | -
2-Acyl-sn-glycero-3-phosphoglycerol (n-C14:1) transporter via facilitated diffusion (periplasm) | 2-Acyl-sn-glycero-3-phosphoglycerol (n-C14:1) [periplasm] => 2-Acyl-sn-glycero-3-phosphoglycerol (n-C14:1) [cytosol] | several | - | - | -
CO2 transporter via diffusion (periplasm) | CO2 [periplasm] <=> CO2 [cytosol] | several | - | none (spontaneous) | -
D-alanine transport via ABC peptide transporter | D-Alanine [periplasm] + ATP [cytosol] + H2O [cytosol] => ADP [cytosol] + D-Alanine [cytosol] + H+ [cytosol] + Phosphate [cytosol] | several | - | - | -
Iron (III) transport via ABC system (GTP) (periplasm) | Iron (Fe3+) [periplasm] + GTP [cytosol] + H2O [cytosol] => Iron (Fe3+) [cytosol] + GDP [cytosol] + H+ [cytosol] + Phosphate [cytosol] | several | - | k141_3037055_length_11700_cov_51_0000_8 | -
D-glucose transport via PEP:Pyr PTS (periplasm) | D-Glucose [periplasm] + Phosphoenolpyruvate [cytosol] => D-Glucose 6-phosphate [cytosol] + Pyruvate [cytosol] | several | - | k141_2195212_length_44845_cov_46_0647_5 | -
Glycerol transport via channel (periplasm) | Glycerol [cytosol] <=> Glycerol [periplasm] | several | - | none (spontaneous) | -
H2O transport via diffusion (periplasm) | H2O [periplasm] <=> H2O [cytosol] | several | - | none (spontaneous) | -
KDO(2)-lipid IV A transport via ABC system (periplasm) | ATP [cytosol] + H2O [cytosol] + KDO(2)-lipid IV(A) [cytosol] => ADP [cytosol] + H+ [cytosol] + KDO(2)-lipid IV(A) [periplasm] + Phosphate [cytosol] | several | - | k141_169954_length_42291_cov_49_0000_19 | -
Cytosine transport in via proton symport  periplasm | 5-Methylcytosine [periplasm] + H+ [periplasm] => 5-Methylcytosine [cytosol] + H+ [cytosol] | several | - | - | -
Methanol reversible transport via diffusion (periplasm) | Methanol [periplasm] <=> Methanol [cytosol] | several | - | none (spontaneous) | -
L-methionine transport via ABC system (periplasm) | ATP [cytosol] + H2O [cytosol] + L-Methionine [periplasm] => ADP [cytosol] + H+ [cytosol] + L-Methionine [cytosol] + Phosphate [cytosol] | several | - | k141_1180879_length_27988_cov_44_5709_4 or k141_1449643_length_16201_cov_37_0000_4 | -
Phosphatidate transport via ABC system (n-C12:0, periplasm) | ATP [cytosol] + H2O [cytosol] + 1,2-didodecanoyl-sn-glycerol 3-phosphate [cytosol] => ADP [cytosol] + H+ [cytosol] + 1,2-didodecanoyl-sn-glycerol 3-phosphate [periplasm] + Phosphate [cytosol] | several | - | k141_169954_length_42291_cov_49_0000_19 or k141_169954_length_42291_cov_49_0000_20 | -
Phosphatidate transport via ABC system (n-C14:0, periplasm) | ATP [cytosol] + H2O [cytosol] + 1,2-ditetradecanoyl-sn-glycerol 3-phosphate [cytosol] => ADP [cytosol] + H+ [cytosol] + 1,2-ditetradecanoyl-sn-glycerol 3-phosphate [periplasm] + Phosphate [cytosol] | several | - | k141_169954_length_42291_cov_49_0000_19 | -
Phosphatidate transport via ABC system (n-C16:0, periplasm) | ATP [cytosol] + H2O [cytosol] + 1,2-dihexadecanoyl-sn-glycerol 3-phosphate [cytosol] => ADP [cytosol] + H+ [cytosol] + 1,2-dihexadecanoyl-sn-glycerol 3-phosphate [periplasm] + Phosphate [cytosol] | several | - | k141_169954_length_42291_cov_49_0000_19 or k141_169954_length_42291_cov_49_0000_20 | -
Phosphatidate transport via ABC system (n-C16:1, periplasm) | ATP [cytosol] + H2O [cytosol] + 1,2-dihexadec-9-enoyl-sn-glycerol 3-phosphate [cytosol] => ADP [cytosol] + H+ [cytosol] + 1,2-dihexadec-9-enoyl-sn-glycerol 3-phosphate [periplasm] + Phosphate [cytosol] | several | - | k141_169954_length_42291_cov_49_0000_19 or k141_169954_length_42291_cov_49_0000_20 | -
Phosphatidate transport via ABC system (n-C18:0, periplasm) | ATP [cytosol] + H2O [cytosol] + 1,2-dioctadecanoyl-sn-glycerol 3-phosphate [cytosol] => ADP [cytosol] + H+ [cytosol] + 1,2-dioctadecanoyl-sn-glycerol 3-phosphate [periplasm] + Phosphate [cytosol] | several | - | k141_169954_length_42291_cov_49_0000_19 or k141_169954_length_42291_cov_49_0000_20 | -
Phosphatidate transport via ABC system (n-C18:1, periplasm) | ATP [cytosol] + H2O [cytosol] + 1,2-dioctadec-11-enoyl-sn-glycerol 3-phosphate [cytosol] => ADP [cytosol] + H+ [cytosol] + 1,2-dioctadec-11-enoyl-sn-glycerol 3-phosphate [periplasm] + Phosphate [cytosol] | several | - | k141_169954_length_42291_cov_49_0000_19 or k141_169954_length_42291_cov_49_0000_20 | -
Phosphatidylethanolamine transport via ABC system (n-C16:0, periplasm) | ATP [cytosol] + H2O [cytosol] + Phosphatidylethanolamine (dihexadecanoyl, n-C16:0) [cytosol] => ADP [cytosol] + H+ [cytosol] + Phosphatidylethanolamine (dihexadecanoyl, n-C16:0) [periplasm] + Phosphate [cytosol] | several | - | k141_169954_length_42291_cov_49_0000_19 or k141_169954_length_42291_cov_49_0000_20 | -
Phosphatidylethanolamine transport via ABC system (n-C16:1, periplasm) | ATP [cytosol] + H2O [cytosol] + Phosphatidylethanolamine (dihexadec-9enoyl, n-C16:1) [cytosol] => ADP [cytosol] + H+ [cytosol] + Phosphatidylethanolamine (dihexadec-9enoyl, n-C16:1) [periplasm] + Phosphate [cytosol] | several | - | k141_169954_length_42291_cov_49_0000_19 or k141_169954_length_42291_cov_49_0000_20 | -
Phosphatidylethanolamine transport via ABC system (n-C18:1, periplasm) | ATP [cytosol] + H2O [cytosol] + Phosphatidylethanolamine (dioctadec-11-enoyl, n-C18:1) [cytosol] => ADP [cytosol] + H+ [cytosol] + Phosphatidylethanolamine (dioctadec-11-enoyl, n-C18:1) [periplasm] + Phosphate [cytosol] | several | - | k141_169954_length_42291_cov_49_0000_19 or k141_169954_length_42291_cov_49_0000_20 | -
Phosphatidylglycerol transport via ABC system (n-C12:0, periplasm) | ATP [cytosol] + H2O [cytosol] + Phosphatidylglycerol (didodecanoyl, n-C12:0) [cytosol] => ADP [cytosol] + H+ [cytosol] + Phosphatidylglycerol (didodecanoyl, n-C12:0) [periplasm] + Phosphate [cytosol] | several | - | k141_169954_length_42291_cov_49_0000_19 or k141_169954_length_42291_cov_49_0000_20 | -
Phosphatidylglycerol transport via ABC system (n-C14:0, periplasm) | ATP [cytosol] + H2O [cytosol] + Phosphatidylglycerol (ditetradecanoyl, n-C14:0) [cytosol] => ADP [cytosol] + H+ [cytosol] + Phosphatidylglycerol (ditetradecanoyl, n-C14:0) [periplasm] + Phosphate [cytosol] | several | - | k141_169954_length_42291_cov_49_0000_19 or k141_169954_length_42291_cov_49_0000_20 | -
Phosphatidylglycerol transport via ABC system (n-C14:1, periplasm) | ATP [cytosol] + H2O [cytosol] + Phosphatidylglycerol (ditetradec-7-enoyl, n-C14:1) [cytosol] => ADP [cytosol] + H+ [cytosol] + Phosphatidylglycerol (ditetradec-7-enoyl, n-C14:1) [periplasm] + Phosphate [cytosol] | several | - | k141_169954_length_42291_cov_49_0000_19 or k141_169954_length_42291_cov_49_0000_20 | -
Phosphatidylglycerol transport via ABC system (n-C18:0, periplasm) | ATP [cytosol] + H2O [cytosol] + Phosphatidylglycerol (dioctadecanoyl, n-C18:0) [cytosol] => ADP [cytosol] + H+ [cytosol] + Phosphatidylglycerol (dioctadecanoyl, n-C18:0) [periplasm] + Phosphate [cytosol] | several | - | k141_169954_length_42291_cov_49_0000_19 or k141_169954_length_42291_cov_49_0000_20 | -
Phosphatidylglycerol transport via ABC system (n-C18:1, periplasm) | ATP [cytosol] + H2O [cytosol] + Phosphatidylglycerol (dioctadec-11-enoyl, n-C18:1) [cytosol] => ADP [cytosol] + H+ [cytosol] + Phosphatidylglycerol (dioctadec-11-enoyl, n-C18:1) [periplasm] + Phosphate [cytosol] | several | - | k141_169954_length_42291_cov_49_0000_19 or k141_169954_length_42291_cov_49_0000_20 | -
Pyridoxamine import | Pyridoxamine [periplasm] => Pyridoxamine [cytosol] | several | - | - | -
FAD transporter, periplasm | FAD [cytosol] => FAD [periplasm] | several | - | - | -
Cadmium (Cd+2) transport out via proton antiport (periplasm) | Cadmium [cytosol] + H+ [periplasm] + Potassium [periplasm] => Cadmium [periplasm] + H+ [cytosol] + Potassium [cytosol] | several | - | k141_1872980_length_16231_cov_45_0000_5 | -
Ammonium transport out via K+ antiport (periplasm) | Potassium [cytosol] + Ammonium [periplasm] => Potassium [periplasm] + Ammonium [cytosol] | several | - | - | -
Cobalt transport out via proton antiporter (periplasm) | Co2+ [cytosol] + H+ [periplasm] + Potassium [periplasm] => Co2+ [periplasm] + H+ [cytosol] + Potassium [cytosol] | several | - | k141_1872980_length_16231_cov_45_0000_5 | -
Nickel transport out via antiport (periplasm) | H+ [periplasm] + Potassium [periplasm] + Nickel [cytosol] => H+ [cytosol] + Potassium [cytosol] + Nickel [periplasm] | several | - | k141_1872980_length_16231_cov_45_0000_5 | -
Zinc transport out via antiport (periplasm) | H+ [periplasm] + Potassium [periplasm] + Zinc [cytosol] => H+ [cytosol] + Potassium [cytosol] + Zinc [periplasm] | several | - | k141_1872980_length_16231_cov_45_0000_5 | -